Glycolysis / Gluconeogenesis in an organism or community that the file does not name
Subsystem of SRR9275343.asm1 (Gibbons-Lab/2021_microbiome_course_data), a genome-scale metabolic model of an organism or community that the file does not name. It holds 25 reactions and 26 genes.
The model file names no subsystems; reactions are grouped by the subsystem or pathway that their identifiers have in BiGG, VMH, KEGG or MetaCyc, so a group may be only a fragment of its pathway.

1. Alcohol dehydrogenase (ethanol, NADP), EC 1.1.1.1, 1.1.1.184, 1.1.1.2, 1.1.1.21, 1.1.1.71
   Ethanol + NADP+ <=> Acetaldehyde + H+ + NADPH  (cytosol)
   Genes: k79_44_8 or k79_61_320

2. Enolase, EC 4.2.1.11
   D-Glycerate 2-phosphate <=> H2O + Phosphoenolpyruvate  (cytosol)
   Genes: k79_61_173

3. Pyruvate kinase, EC 2.7.1.40
   ADP + H+ + Phosphoenolpyruvate => ATP + Pyruvate  (cytosol)
   Genes: k79_61_140

4. L-lactate dehydrogenase, EC 1.1.1.27
   L-Lactate + NAD+ <=> H+ + NADH + Pyruvate  (cytosol)
   Genes: k79_49_44

5. Pyruvate dehydrogenase, EC 1.2.1.51, 1.2.4.1, 1.8.1.4, 2.3.1.12
   CoA + NAD+ + Pyruvate => Acetyl-CoA + CO2 + NADH  (cytosol)
   Genes: k79_36_82

6. Phosphoenolpyruvate synthase, EC 2.7.9.2
   ATP + H2O + Pyruvate => AMP + 2 H+ + Phosphoenolpyruvate + Phosphate  (cytosol)
   Genes: k79_63_224

7. Fructose-bisphosphate aldolase, EC 4.1.2.13
   D-Fructose 1,6-bisphosphate <=> Dihydroxyacetone phosphate + Glyceraldehyde 3-phosphate  (cytosol)
   Genes: k79_5_126

8. Triose-phosphate isomerase, EC 5.3.1.1
   Dihydroxyacetone phosphate <=> Glyceraldehyde 3-phosphate  (cytosol)
   Genes: k79_42_32 or k79_42_33

9. Glyceraldehyde-3-phosphate dehydrogenase, EC 1.2.1.12, 1.2.1.59
   Glyceraldehyde 3-phosphate + NAD+ + Phosphate <=> 3-Phospho-D-glyceroyl phosphate + H+ + NADH  (cytosol)
   Genes: k79_49_7

10. Glyceraldehyde-3-phosphate dehydrogenase (NAD(P)+) (phosphorylating), EC 1.2.1.13, 1.2.1.59
   3-Phospho-D-glyceroyl phosphate + H+ + NADPH => Glyceraldehyde 3-phosphate + NADP+ + Phosphate  (cytosol)
   Genes: k79_49_7

11. Phosphoglycerate kinase, EC 2.7.2.3
   3-Phospho-D-glycerate + ATP <=> 3-Phospho-D-glyceroyl phosphate + ADP  (cytosol)
   Genes: k79_42_32

12. Fructose-bisphosphatase, EC 3.1.3.11
   D-Fructose 1,6-bisphosphate + H2O => D-Fructose 6-phosphate + Phosphate  (cytosol)
   Genes: k79_31_18 or k79_61_285

13. Glucose 6 phosphate isomerase, EC 5.3.1.9
   Beta D glucose 6 phosphate <=> D-Fructose 6-phosphate  (cytosol)
   Genes: k79_63_158

14. Glucose-6-phosphate isomerase, EC 5.3.1.9
   D-Glucose 6-phosphate <=> D-Fructose 6-phosphate  (cytosol)
   Genes: k79_63_158

15. Glucose-6-phosphateisomerase,glycosome
   Alpha-D-glucose 6 phosphate <=> D-Fructose 6-phosphate  (cytosol)
   Genes: k79_63_158

16. Glucose-1-phosphatase, EC 3.1.3.10
   D-Glucose 1-phosphate + H2O => D-Glucose + Phosphate  (cytosol)
   Genes: k79_31_18 or k79_36_46

17. GalMr_2
   Alpha D-glucose <=> D-Glucose  (cytosol)

18. Hexokinase (D-glucose:ATP), EC 2.7.1.1, 2.7.1.2
   ATP + D-Glucose => ADP + D-Glucose 6-phosphate + H+  (cytosol)
   Genes: k79_36_95 or k79_41_7 or k79_49_23

19. Glucose-6-phosphate phosphatase, EC 3.1.3.58, 3.1.3.9
   D-Glucose 6-phosphate + H2O => D-Glucose + Phosphate  (cytosol)
   Genes: k79_23_18 or k79_36_46 or k79_36_95

20. Glucose-1-phosphatase, EC 3.1.3.10
   D-Glucose 1-phosphate + H2O => D-Glucose + Phosphate  (periplasm)
   Genes: k79_5_30

21. Glycine-cleavage complex, EC 1.8.1.4
   Dihydrolipolprotein H2S2X + NAD+ => H+ + Lipoylprotein S2X + NADH  (cytosol)
   Genes: k79_36_82 or k79_65_18

22. Glucose-1-phosphate adenylyltransferase, EC 2.7.7.27
   ATP + D-Glucose 1-phosphate + H+ => ADPglucose + Diphosphate  (cytosol)
   Genes: k79_61_100

23. Phosphoglycerate mutase, EC 5.4.2.1, 5.4.2.11, 5.4.2.12
   D-Glycerate 2-phosphate <=> 3-Phospho-D-glycerate  (cytosol)
   Genes: k79_61_119 or k79_63_13

24. 1,4-alpha-glucan branching enzyme (glycogen -> bglycogen), EC 2.4.1.18
   Glycogen C6H10O5 => Branching glycogen  (cytosol)
   Genes: k79_61_151

25. Glycogen debranching enzyme (bglycogen -> glycogen), EC 2.4.1.18
   Branching glycogen => Glycogen C6H10O5  (cytosol)
   Genes: k79_61_135

Genes: k79_44_8, k79_61_320, k79_61_173, k79_5_126, k79_31_18, k79_61_285, k79_36_46, k79_5_30, k79_63_158, k79_23_18, k79_36_95, k79_49_7, k79_36_82, k79_65_18, k79_61_151, k79_61_135, k79_61_100, k79_41_7, k79_49_23, k79_49_44, k79_42_32, k79_61_119, k79_63_13, k79_63_224, k79_61_140, k79_42_33